AGORA2 Escherichia coli BCE034 MS 14: NAD metabolism
Organism: Escherichia coli BCE034 MS 14
20 reactions and 26 genes.

- L-aspartate + H2O + O2 => Hydrogen peroxide + Ammonium + Oxaloacetate in the cytosol. L-aspartate oxidase (EC 1.4.3.16), encoded by WP_001094498.1 or ECBCE034MS14_RS10005.
- L-aspartate + Fumarate => H+ + Iminoaspartate + Succinate in the cytosol. L-aspartate oxidase (EC 1.4.3.16), no gene assigned.
- Dihydroxyacetone phosphate + Iminoaspartate => 2 H2O + phosphate + quinolinate(2-) in the cytosol. quinolinate synthase (EC 4.1.99.-), encoded by 1116118.3.1015.peg.
- 2 H+ + 5-Phospho-alpha-D-ribose 1-diphosphate + quinolinate(2-) => CO2 + Nicotinate D-ribonucleotide + Diphosphate in the cytosol. Nicotinate-Nucleotide Diphosphorylase (Carboxylating) (EC 2.4.2.19), encoded by 1116118.3.326.peg.
- ATP + H+ + Nicotinate D-ribonucleotide => Deamino-NAD+ + Diphosphate in the cytosol. Nicotinate-Nucleotide Adenylyltransferase (EC 2.7.7.1, 2.7.7.18), encoded by 1116118.3.882_4.peg.
- ATP + Deamino-NAD+ + Ammonium => AMP + H+ + NAD+ + Diphosphate in the cytosol. NAD synthase (nh3) (EC 6.3.1.5, 6.3.5.1), encoded by 1116118.3.2322.peg.
- ATP + Deamino-NAD+ + L-glutamine + H2O => AMP + L-glutamate + H+ + NAD+ + Diphosphate in the cytosol. NAD Synthase (Glutamine-Hydrolysing) (EC 6.3.5.1), encoded by WP_001696607.1.
- 5,6-Dimethylbenzimidazole + Nicotinate D-ribonucleotide => N1-(5-Phospho-alpha-D-ribosyl)-5,6-dimethylbenzimidazole + H+ + Nicotinate in the cytosol. Nicotinate-nucleotide dimethylbenzimidazole phosphoribosyltransferase (EC 2.4.2.21), encoded by ECBCE034MS14_RS13190 or WP_001696348.1.
- H+ + Nicotinate + 5-Phospho-alpha-D-ribose 1-diphosphate => Nicotinate D-ribonucleotide + Diphosphate in the cytosol. NAPRTase (EC 2.4.2.11), encoded by WP_001297200.1 or ECBCE034MS14_RS18785.
- H2O + Nicotinate D-ribonucleotide => Nicotinate D-ribonucleoside + phosphate in the cytosol. Nicotinate D-Ribonucleotide Phosphohydrolase (EC 3.1.3.-, 3.1.3.5), encoded by ECBCE034MS14_RS21300.
- H+ + Nicotinate + alpha-D-Ribose 1-phosphate <=> Nicotinate D-ribonucleoside + phosphate in the cytosol. nucleotide phosphatase (EC 2.4.2.1), encoded by ECBCE034MS14_RS00115 or WP_000224877.1.
- L-aspartate + O2 => Hydrogen peroxide + H+ + Iminoaspartate in the cytosol. L-aspartate oxidase (EC 1.4.3.16), encoded by 1116118.3.3196.peg.
- ATP + NAD+ => ADP + H+ + NADP+ in the cytosol. NAD Kinase (EC 2.7.1.23), encoded by ECBCE034MS14_RS09610.
- dTTP + NAD+ => dTDP + H+ + NADP+ in the cytosol. NAD kinase (dTTP) (EC 2.7.1.23), encoded by ECBCE034MS14_RS09610.
- H2O + NADP+ => NAD+ + phosphate in the cytosol. NADP phosphatase (EC 3.1.3.-, 3.1.3.1, 3.1.3.2), encoded by WP_001299673.1.
- ATP + H+ + NMN => NAD+ + Diphosphate in the cytosol. nicotinamide-nucleotide adenylyltransferase (EC 2.7.7.1, 2.7.7.18), encoded by ECBCE034MS14_RS00085 or ECBCE034MS14_RS20640.
- ADP + H+ + NMN => ATP + N-Ribosylnicotinamide in the cytosol. NMN phosphatase (EC 3.1.3.2), encoded by ECBCE034MS14_RS00085 or ECBCE034MS14_RS23635.
- phosphate + N-Ribosylnicotinamide <=> H+ + Nicotinamide + alpha-D-Ribose 1-phosphate in the cytosol. Purine-Nucleoside Phosphorylase (EC 2.4.2.-, 2.4.2.1), encoded by ECBCE034MS14_RS00115 or WP_000224877.1.
- H2O + Nicotinamide => Nicotinate + Ammonium in the cytosol. nicotinamidase (EC 3.5.1.19), encoded by ECBCE034MS14_RS13985.
- NAD+ + NADPH <=> NADH + NADP+ in the cytosol. NAD(P) transhydrogenase (B-specific) (EC 1.6.1.1), encoded by (ECBCE034MS14_RS02460 or WP_001120810.1) or ECBCE034MS14_RS14795 or (WP_000014036.1 or ECBCE034MS14_RS14800).